Vitamins and Cofactor Biosynthesis in Bradyrhizobium elkanii USDA 76
Subsystem of EMBL GEMs Bradyrhizobium elkanii USDA 76, a genome-scale metabolic model of Bradyrhizobium elkanii USDA 76. It holds 4 reactions and 4 genes.
The model file names no subsystems; reactions are grouped by the subsystem or pathway that their identifiers have in BiGG, VMH, KEGG or MetaCyc, so a group may be only a fragment of its pathway.

1. Acyl Carrier Protein Synthase, EC 3.6.1.-
   CoA + H2O → 2 H+ + Pantetheine 4'-phosphate + Adenosine 3',5'-bisphosphate  (cytosol)
   Genes: WP_016839725.1

2. Phosphopantothenate-cysteine ligase, EC 6.3.2.5
   D-4'-Phosphopantothenate + CTP + L-Cysteine → N-((R)-4-Phosphopantothenoyl)-L-cysteine + CDP + H+ + Phosphate  (cytosol)
   Genes: coaBC [WP_018269269_1]

3. Oxygen Independent coproporphyrinogen-III oxidase
   2 S-Adenosyl-L-methionine + Coproporphyrinogen III + 2 NADPH + 2 Ferredoxin (oxidized form 4:2) → 2 CO2 + 2 5'-Deoxyadenosine + 2 H+ + 2 L-Methionine + 2 NADP+ + Protoporphyrinogen IX + 2 Ferredoxin (reduced form 4:2)  (cytosol)
   Genes: hemW [WP_018269313_1]

4. 2C-methyl-D-erythritol 2,4 cyclodiphosphate dehydratase
   2-C-methyl-D-erythritol 2,4-cyclodiphosphate + H+ + Ferredoxin (reduced form 4:2) → 1-hydroxy-2-methyl-2-(E)-butenyl 4-diphosphate + H2O + Ferredoxin (oxidized form 4:2)  (cytosol)
   Genes: ispG [WP_016847509_1]

Genes: WP_016839725.1, hemW, ispG, coaBC